# Other glycan degradation - Lactobacillus acidophilus NCFM
KEGG pathway lac00511
Organism: Lactobacillus acidophilus NCFM (Prokaryotes > Bacteria > Bacilli > Lactobacillus)
The steps and any description are KEGG's general ones. This genome's genes are matched to them by orthology.
Class: Metabolism > Glycan biosynthesis and metabolism

[Genes]
- lacL (LBA1467): beta-galactosidase large subunit (lactase) [K01190; EC 3.2.1.23]
- lacM (LBA1468): beta-galactosidase small subunit [K01190; EC 3.2.1.23]
